Ubiquinone and other terpenoid-quinone biosynthesis in an organism or community that the file does not name
Subsystem of bin5.mdl (vicru93/Community-scale-metabolic-modelling-in-AD), a genome-scale metabolic model of an organism or community that the file does not name. It holds 10 reactions and 1 gene.
The model file names no subsystems; reactions are grouped by the subsystem or pathway that their identifiers have in BiGG, VMH, KEGG or MetaCyc, so a group may be only a fragment of its pathway.

1. L-Tyrosine:2-oxoglutarate aminotransferase, EC 2.6.1.1, 2.6.1.9, 2.6.1.5, 2.6.1.57
   2-Oxoglutarate + L-Tyrosine <=> L-Glutamate + p-hydroxyphenylpyruvate  (cytosol)
   Genes: bin5.fa_assembly.RAST.CDS.556 or bin5.fa_assembly.RAST.CDS.556

2. all-trans-octaprenyl-diphosphate:4-hydroxybenzoate 3-octaprenyltransferase, EC 2.5.1.-, 2.5.1.39
   4-Hydroxybenzoate + Farnesylfarnesylgeraniol => 3-Octaprenyl-4-hydroxybenzoate + PPi + H+  (cytosol)

3. 3-octaprenyl-4-hydroxybenzoate carboxy-lyase, EC 4.1.1.-
   H+ + 3-Octaprenyl-4-hydroxybenzoate => CO2 + 2-Octaprenylphenol  (cytosol)

4. Chorismate hydroxymutase, EC 5.4.99.6, 5.4.4.2
   Chorismate => Isochorismate  (cytosol)

5. 2-succinyl-5-enolpyruvyl-6-hydroxy-3-cyclohexene-1-carboxylate synthase, EC 2.2.1.9
   Isochorismate + 2-Oxoglutarate + H+ => CO2 + 2-Succinyl-5-enolpyruvyl-6-hydroxy-3-cyclohexene-1-carboxylate  (cytosol)

6. 2-succinyl-6-hydroxy-2,4-cyclohexadiene-1-carboxylate synthase, EC 4.2.99.20
   2-Succinyl-5-enolpyruvyl-6-hydroxy-3-cyclohexene-1-carboxylate => SHCHC + Pyruvate  (cytosol)

7. (1R,6R)-6-hydroxy-2-succinylcyclohexa-2,4-diene-1-carboxylate hydrolyase (2-succinylbenzoate-forming), EC 4.2.1.113
   SHCHC => H2O + Succinylbenzoate  (cytosol)

8. O-Succinylbenzoate:CoA ligase (AMP-forming), EC 6.2.1.26
   Succinylbenzoate + ATP + CoA => PPi + AMP + H+ + Succinylbenzoyl-CoA  (cytosol)

9. O-Succinylbenzoyl-CoA 1,4-dihydroxy-2-naphthoate-lyase, EC 4.1.3.36
   Succinylbenzoyl-CoA => CoA + 1-4-Dihydroxy-2-naphthoate  (cytosol)

10. S-adenosyl-L-methionine:3-(all-trans-octaprenyl)benzene-1,2-diol 2-O-methyltransferase, EC 2.1.1.222
   S-Adenosyl-L-methionine + 2-Octaprenyl-6-hydroxyphenol => S-Adenosyl-homocysteine + H+ + 2-Octaprenyl-6-methoxyphenol  (cytosol)